Reactions with no subsystem in Haemophilus parainfluenzae (metagenomic species pangenome msp_0881) (part 1 of 3)
Subsystem of Gut microbiome atlas model msp_0881, a genome-scale metabolic model of Haemophilus parainfluenzae (metagenomic species pangenome msp_0881). It holds 547 reactions.

reaction | equation | compartment | EC | gene rule | PMID
Ferrocytochrome-c:hydrogen-peroxide oxidoreductase | H2O2 + 2 H+ + 2 Cytochrome c2+ -> 2 H2O + 2 Cytochrome c3+ | cytosol | 1.11.1.5 | - | -
Triphosphate phosphohydrolase | Phosphate + PPi -> H2O + Triphosphate | cytosol | 3.6.1.25, 3.6.1.1 | - | -
adenylate kinase (Inorganic triphosphate) | AMP + H+ + Triphosphate <-> ADP + PPi | cytosol | 2.7.4.3 | - | -
Adenosine 3',5'-bisphosphate 3'(2')-phosphohydrolase | H2O + Adenosine 3-5-bisphosphate -> Phosphate + AMP + H+ | cytosol | 3.1.3.7 | - | -
S-Adenosyl-L-homocysteine aminohydrolase | NH3 + S-Inosyl-L-homocysteine -> H2O + S-Adenosyl-homocysteine + H+ | cytosol | 3.5.4.28 | - | -
S-Adenosyl-L-methionine:uroporphyrin-III C-methyltransferase | 2 S-Adenosyl-L-methionine + 2 H+ + Uroporphyrin III <-> 2 S-Adenosyl-homocysteine + Sirohydrochlorin | cytosol | 2.1.1.107 | - | -
uroporphyrinogen methyltransferase | 2 S-Adenosyl-L-methionine + UroporphyrinogenIII <-> 2 S-Adenosyl-homocysteine + 4 H+ + Sirohydrochlorin | cytosol | 2.1.1.107 | - | -
sirohydrochlorin ferrochelatase | Fe2+ + Sirohydrochlorin <-> 2 H+ + Siroheme | cytosol | - | - | -
Biomass_Bacteria | 54.613 H2O + 59.98 ATP + 0.001787 NAD + 4.5e-05 NADH + 0.000335 NADPH + 0.000112 NADP + 0.000168 CoA + 0.01128 NH3 + 0.000223 FAD + 0.000223 Pyridoxal phosphate + 0.000223 S-Adenosyl-L-methionine + 0.000279 Acetyl-CoA + 0.2557 L-Glutamate + 0.000223 Heme + 0.003008 Mn2+ + 0.5953 Glycine + 0.003008 Zn2+ + 0.4991 L-Alanine + 0.2091 GTP + 0.3334 L-Lysine + 0.2342 L-Aspartate + 0.000223 GSH + 0.00376 Sulfate + 0.2874 L-Arginine + 0.1298 CTP + 0.2557 L-Glutamine + 0.2097 L-Serine + 0.000223 TPP + 0.003008 Cu2+ + 0.1493 L-Methionine + 0.1401 UTP + 0.004512 Ca2+ + 0.05523 L-Tryptophan + 0.18 L-Phenylalanine + 0.134 L-Tyrosine + 3.1e-05 Malonyl-CoA + 9.8e-05 Succinyl-CoA + 0.08899 L-Cysteine + 0.000223 Tetrahydrofolate + 0.004512 Cl- + 0.4378 L-Leucine + 0.02481 dATP + 0.03327 Putrescine + 0.0921 L-Histidine + 0.000223 5-10-Methylenetetrahydrofolate + 0.2148 L-Proline + 0.2342 L-Asparagine + 0.003008 Co2+ + 0.4119 L-Valine + 0.2465 L-Threonine + 0.000223 10-Formyltetrahydrofolate + 0.000223 Chorismate + 0.000223 Riboflavin + 0.02561 dGTP + 0.007519 Mg + 0.006744 Spermidine + 0.2823 L-Isoleucine + 0.000223 5-Methyltetrahydrofolate + 0.02561 dCTP + 0.02481 TTP + 0.000223 Siroheme + 5.5e-05 Bactoprenyl diphosphate + 0.006767 Fe2+ + 0.006767 fe3 + 0.001345 two linked disacharide tripeptide murein units (uncrosslinked, middle of chain) + 0.000605 two disacharide linked murein units, tripeptide crosslinked tetrapeptide (A2pm->D-ala) (middle of chain) + 0.005381 two linked disacharide tetrapeptide murein units (uncrosslinked, middle of chain) + 0.005448 two disacharide linked murein units, tetrapeptide corsslinked tetrapeptide (A2pm->D-ala) (middle of chain) + 0.000673 three disacharide linked murein units (tetrapeptide crosslinked tetrapeptide (A2pm->D-ala) & tetrapeptide corsslinked tetrapeptide (A2pm->D-ala)) (middle of chain) -> 59.81 ADP + 58.8062 Phosphate + 0.7498 PPi + 59.81 H+ + Biomass | cytosol | - | - | -
Acetyl-CoA:glycine C-acetyltransferase | CoA + 2-Amino-acetoacetate -> Acetyl-CoA + Glycine | cytosol | 2.3.1.29 | - | -
Acetyl-CoA:maltose O-acetyltransferase | Acetyl-CoA + Maltose -> CoA + Acetyl-maltose | cytosol | 2.3.1.79 | - | -
Acetyl-CoA:chloramphenicol O3-acetyltransferase | Acetyl-CoA + Chloramphenicol -> CoA + Chloramphenicol 3-acetate | cytosol | 2.3.1.28 | - | -
KAS8 | 14 NADPH + Acetyl-CoA + 20 H+ + 7 Malonyl-CoA -> 6 H2O + 14 NADP + 8 CoA + 7 CO2 + Palmitate | cytosol | 2.3.1.41 | - | -
2-acyl-glycerophospho-ethanolamine acyltransferase (n-C16:0) | ATP + H+ + Palmitate + 2-Acyl-sn-glycero-3-phosphoethanolamine (n-C16:0) -> PPi + AMP + phosphatidylethanolamine dihexadecanoyl | cytosol | 2.3.1.40 | - | -
Phosphatidylserine decarboxylase (n-C16:0) | 2 H+ + phosphatidylserine dihexadecanoyl <-> CO2 + phosphatidylethanolamine dihexadecanoyl | cytosol | 4.1.1.65 | - | -
2-acyl-glycerophospho-glycerol acyltransferase (n-C16:0) | ATP + H+ + Palmitate + 2-Acyl-sn-glycero-3-phosphoglycerol hexadecanoyl -> PPi + AMP + Phosphatidylglycerol dihexadecanoyl | cytosol | 2.3.1.40 | - | -
acyl-[acyl-carrier-protein] synthetase  (n-C16:0) | ATP + H+ + Palmitate + ACP <-> PPi + AMP + Palmitoyl-ACP | cytosol | 6.2.1.20 | - | -
3-oxoacyl-[acyl-carrier-protein] synthase (n-C18:0) | H+ + Malonyl-acyl-carrierprotein- + Palmitoyl-ACP -> CO2 + ACP + 3-Oxooctadecanoyl-[acyl-carrier protein] | cytosol | 2.3.1.41 | - | -
tetradecanoyl-ACP:[acyl-carrier-protein] transferase | CoA + Myristoyl-ACP <-> Myristoyl-CoA + ACP | cytosol | 2.3.1.1 | - | -
G3POA_BS | Glycerol-3-phosphate + 0.1 Palmitoyl-CoA + 0.03 strcoa + 0.03 Myristoyl-CoA + 0.07 fa11coa + 0.17 fa12coa + 0.01 fa1coa + 0.2 fa3coa + 0.34 fa4coa + 0.05 fa6coa <-> CoA + 0.01 1ag3p_BS | cytosol | 2.3.1.15 | - | -
glycerol-3-phosphate O-acyltransferase | Glycerol-3-phosphate + 0.1 Palmitoyl-CoA + 0.03 strcoa + 0.03 Myristoyl-CoA + 0.07 Iso-C17:0 CoA + 0.17 Anteiso-C17:0 CoA + 0.01 Iso-C14:0 CoA + 0.2 Iso-C15:0 CoA + 0.34 Anteiso-C15:0 CoA + 0.05 Iso-C16:0 CoA <-> CoA + 0.01 1ag3p_BS | cytosol | 2.3.1.15 | - | -
myristoyl-glycerol-3-phosphate O-acyltransferase | Glycerol-3-phosphate + Myristoyl-CoA -> CoA + 1-tetradecanoyl-sn-glycerol 3-phosphate | cytosol | 2.3.1.15 | - | -
1-tetradecanoyl-sn-glycerol 3-phosphate O-acyltransferase (n-C14:0) | Myristoyl-ACP + 1-tetradecanoyl-sn-glycerol 3-phosphate -> ACP + 1,2-ditetradecanoyl-sn-glycerol 3-phosphate | cytosol | 2.3.1.51 | - | -
acyl-[acyl-carrier-protein] synthetase (n-C14:0) | ATP + H+ + Myristic acid + ACP <-> PPi + AMP + Myristoyl-ACP | cytosol | 6.2.1.20 | - | -
glycerol-3-phosphate acyltransferase (C14:0) | Glycerol-3-phosphate + Myristoyl-ACP -> ACP + 1-tetradecanoyl-sn-glycerol 3-phosphate | cytosol | 2.3.1.15 | - | -
acyl-[acyl-carrier-protein] synthetase  (n-C14:1) | ATP + H+ + ACP + tetradecenoate <-> PPi + AMP + Tetradecenoyl-ACP | cytosol | 6.2.1.20 | - | -
3-oxoacyl-[acyl-carrier-protein] synthase (n-C16:1) | H+ + Malonyl-acyl-carrierprotein- + Tetradecenoyl-ACP -> CO2 + ACP + 3-oxo-cis-palm-9-eoyl-[acyl-carrier protein] | cytosol | 2.3.1.41 | - | -
acyl-[acyl-carrier-protein] synthetase  (n-C16:1) | ATP + H+ + ACP + hexadecenoate <-> PPi + AMP + Hexadecenoyl-ACP | cytosol | 6.2.1.20 | - | -
3-oxoacyl-[acyl-carrier-protein] synthase (n-C18:1) | H+ + Malonyl-acyl-carrierprotein- + Hexadecenoyl-ACP -> CO2 + ACP + 3-oxo-cis-vacc-11-enoyl-[acyl-carrier protein] | cytosol | 2.3.1.41 | - | -
acyl-[acyl-carrier-protein] synthetase  (n-C18:1) | ATP + H+ + ACP + octadecenoate -> PPi + AMP + Octadecenoyl-ACP | cytosol | 6.2.1.20 | - | -
1-octadec-7-enoyl-sn-glycerol 3-phosphate O-acyltransferase (n-C18:1) | Octadecenoyl-ACP + 1-octadec-11-enoyl-sn-glycerol 3-phosphate <-> ACP + 1,2-dioctadec-11-enoyl-sn-glycerol 3-phosphate | cytosol | 2.3.1.51 | - | -
acyl-[acyl-carrier-protein] synthetase  (n-C12:0) | ATP + H+ + ddca + ACP <-> PPi + AMP + Dodecanoyl-ACP | cytosol | 6.2.1.20 | - | -
1-tetradecanoyl-sn-glycerol 3-phosphate O-acyltransferase (n-C12:0) | Dodecanoyl-ACP + 1-dodecanoyl-sn-glycerol 3-phosphate -> ACP + 1,2-didodecanoyl-sn-glycerol 3-phosphate | cytosol | 2.3.1.51 | - | -
acyl-[acyl-carrier-protein] synthetase  (n-C8:0) | ATP + H+ + octanoate + ACP <-> PPi + AMP + Octanoyl-ACP | cytosol | 6.2.1.20 | - | -
1-tetradec-7-enoyl-sn-glycerol 3-phosphate O-acyltransferase (n-C14:1) | Tetradecenoyl-ACP + 1-tetradec-7-enoyl-sn-glycerol 3-phosphate <-> ACP + 1,2-ditetradec-7-enoyl-sn-glycerol 3-phosphate | cytosol | 2.3.1.51 | - | -
glycerol-3-phosphate acyltransferase (C14:1) | Glycerol-3-phosphate + Tetradecenoyl-ACP <-> ACP + 1-tetradec-7-enoyl-sn-glycerol 3-phosphate | cytosol | 2.3.1.15 | - | -
glycerol-3-phosphate acyltransferase (C18:1) | Glycerol-3-phosphate + Octadecenoyl-ACP <-> ACP + 1-octadec-11-enoyl-sn-glycerol 3-phosphate | cytosol | 2.3.1.15 | - | -
b-ketoacyl synthetase (Iso-C13:0) | 6 NADPH + 9 H+ + 3 Malonyl-acyl-carrierprotein- + Iso-C7:0 ACP <-> 3 H2O + 6 NADP + 3 CO2 + 3 ACP + Iso-C13:0 ACP | cytosol | 2.3.1.41 | - | -
b-ketoacyl synthetase (Iso-C14:0) | 8 NADPH + 12 H+ + 4 Malonyl-acyl-carrierprotein- + Iso-C6:0 ACP <-> 4 H2O + 8 NADP + 4 CO2 + 4 ACP + Iso-C14:0 ACP | cytosol | 2.3.1.41 | - | -
b-ketoacyl synthetase (Iso-C15:0) | 8 NADPH + 12 H+ + 4 Malonyl-acyl-carrierprotein- + Iso-C7:0 ACP <-> 4 H2O + 8 NADP + 4 CO2 + 4 ACP + iso-C15:0 ACP | cytosol | 2.3.1.41 | - | -
b-ketoacyl synthetase (C15:0) | 10 NADPH + 15 H+ + 5 Malonyl-acyl-carrierprotein- + Fatty Acid (n-C5:0 ACP) <-> 5 H2O + 10 NADP + 5 CO2 + 5 ACP + pentadecanoyl-ACP (n-C15:0ACP) | cytosol | 2.3.1.41 | - | -
b-ketoacyl synthetase (Iso-C16:0) | 10 NADPH + 15 H+ + 5 Malonyl-acyl-carrierprotein- + Iso-C6:0 ACP <-> 5 H2O + 10 NADP + 5 CO2 + 5 ACP + Iso-C16:0 ACP | cytosol | 2.3.1.41 | - | -
b-ketoacyl synthetase (Iso-C17:0) | 10 NADPH + 15 H+ + 5 Malonyl-acyl-carrierprotein- + Iso-C7:0 ACP <-> 5 H2O + 10 NADP + 5 CO2 + 5 ACP + Iso-C17:0 ACP | cytosol | 2.3.1.41 | - | -
b-ketoacyl synthetase (C17:0) | 12 NADPH + 18 H+ + 6 Malonyl-acyl-carrierprotein- + Fatty Acid (n-C5:0 ACP) <-> 6 H2O + 12 NADP + 6 CO2 + 6 ACP + heptadecanoyl-ACP (n-C17:0ACP) | cytosol | 2.3.1.41 | - | -
Lysophospholipase L1 (2-acylglycerophosphotidate, n-C18:1) (periplasm) | H2O + 1-octadec-11-enoyl-sn-glycerol 3-phosphate -> H+ + Glycerol-3-phosphate + octadecenoate | cytosol | 3.1.1.5 | - | -
glycerol-3-phosphate acyltransferase (C12:0) | Glycerol-3-phosphate + Dodecanoyl-ACP -> ACP + 1-dodecanoyl-sn-glycerol 3-phosphate | cytosol | 2.3.1.15 | - | -
Lysophospholipase L1 (2-acylglycerophosphotidate, n-C12:0) (periplasm) | H2O + 1-dodecanoyl-sn-glycerol 3-phosphate -> H+ + Glycerol-3-phosphate + ddca | cytosol | 3.1.1.5 | - | -
glycerol-3-phosphate acyltransferase (C16:0) | Glycerol-3-phosphate + Palmitoyl-ACP -> ACP + 1-hexadecanoyl-sn-glycerol 3-phosphate | cytosol | 2.3.1.15 | - | -
1-hexadecanoyl-sn-glycerol 3-phosphate O-acyltransferase (n-C16:0) | Palmitoyl-ACP + 1-hexadecanoyl-sn-glycerol 3-phosphate -> ACP + 1,2-dihexadecanoyl-sn-glycerol 3-phosphate | cytosol | 2.3.1.51 | - | -
CDP-diacylglycerol synthetase (n-C16:0) | CTP + 1,2-dihexadecanoyl-sn-glycerol 3-phosphate <-> PPi + CDP-1,2-dihexadecanoylglycerol | cytosol | 2.7.7.41 | - | -
Phosphatidylglycerol synthase (n-C16:0) | Glycerol-3-phosphate + CDP-1,2-dihexadecanoylglycerol -> CMP + Phosphatidylglycerophosphate dihexadecanoyl | cytosol | 2.7.8.5 | - | -
phosphatidylglycerol phosphate phosphatase (n-C16:0) | H2O + Phosphatidylglycerophosphate dihexadecanoyl -> Phosphate + H+ + Phosphatidylglycerol dihexadecanoyl | cytosol | 3.1.3.27 | - | -
Phosphatidylserine syntase (n-C16:0) | L-Serine + CDP-1,2-dihexadecanoylglycerol -> CMP + H+ + phosphatidylserine dihexadecanoyl | cytosol | 2.7.8.8 | - | -
Phosphatidate phosphatase (n-C16:0) | H2O + 1,2-dihexadecanoyl-sn-glycerol 3-phosphate -> Phosphate + H+ + 1,2-Diacyl-sn-glycerol dihexadecanoyl | cytosol | 3.1.3.4 | - | -
diacylglycerol kinase (n-C16:0) | ATP + 1,2-Diacyl-sn-glycerol dihexadecanoyl -> ADP + 1,2-dihexadecanoyl-sn-glycerol 3-phosphate | cytosol | 2.7.1.107 | - | -
Lysophospholipase L1 (2-acylglycerophosphotidate, n-C16:0) (periplasm) | H2O + 1-hexadecanoyl-sn-glycerol 3-phosphate -> H+ + Glycerol-3-phosphate + Palmitate | cytosol | 3.1.1.5 | - | -
glycerol-3-phosphate acyltransferase (C16:1) | Glycerol-3-phosphate + Hexadecenoyl-ACP -> ACP + 1-hexadec-9-enoyl-sn-glycerol 3-phosphate | cytosol | 2.3.1.15 | - | -
1-hexadec-7-enoyl-sn-glycerol 3-phosphate O-acyltransferase (n-C16:1) | Hexadecenoyl-ACP + 1-hexadec-9-enoyl-sn-glycerol 3-phosphate -> ACP + 1,2-dihexadec-9-enoyl-sn-glycerol 3-phosphate | cytosol | 2.3.1.51 | - | -
CDP-diacylglycerol synthetase (n-C16:1) | CTP + 1,2-dihexadec-9-enoyl-sn-glycerol 3-phosphate <-> PPi + CDP-1,2-dihexadec-9-enoylglycerol | cytosol | 2.7.7.41 | - | -
Phosphatidylglycerol synthase (n-C16:1) | Glycerol-3-phosphate + CDP-1,2-dihexadec-9-enoylglycerol <-> CMP + Phosphatidylglycerophosphate dihexadec-9-enoyl | cytosol | 2.7.8.5 | - | -
phosphatidylglycerol phosphate phosphatase (n-C16:1) | H2O + Phosphatidylglycerophosphate dihexadec-9-enoyl -> Phosphate + H+ + Phosphatidylglycerol dihexadec-9-enoyl | cytosol | 3.1.3.27 | - | -
Phosphatidylserine syntase (n-C16:1) | L-Serine + CDP-1,2-dihexadec-9-enoylglycerol -> CMP + H+ + phosphatidylserine dihexadec-9-enoyl | cytosol | 2.7.8.8 | - | -
Phosphatidylserine decarboxylase (n-C16:1) | 2 H+ + phosphatidylserine dihexadec-9-enoyl <-> CO2 + phosphatidylethanolamine dihexadec-9enoyl | cytosol | 4.1.1.65 | - | -
Phosphatidate phosphatase (n-C16:1) | H2O + 1,2-dihexadec-9-enoyl-sn-glycerol 3-phosphate -> Phosphate + H+ + 1,2-Diacyl-sn-glycerol dihexadec-9-enoyl | cytosol | 3.1.3.4 | - | -
diacylglycerol kinase (n-C16:1) | ATP + 1,2-Diacyl-sn-glycerol dihexadec-9-enoyl -> ADP + 1,2-dihexadec-9-enoyl-sn-glycerol 3-phosphate | cytosol | 2.7.1.107 | - | -
Lysophospholipase L1 (2-acylglycerophosphotidate, n-C16:1) (periplasm) | H2O + 1-hexadec-9-enoyl-sn-glycerol 3-phosphate -> H+ + Glycerol-3-phosphate + hexadecenoate | cytosol | 3.1.1.5 | - | -
glycerol-3-phosphate acyltransferase (C18:0) | Glycerol-3-phosphate + Octadecanoyl-ACP -> ACP + 1-octadecanoyl-sn-glycerol 3-phosphate | cytosol | 2.3.1.15 | - | -
1-octadecanoyl-sn-glycerol 3-phosphate O-acyltransferase (n-C18:0) | Octadecanoyl-ACP + 1-octadecanoyl-sn-glycerol 3-phosphate -> ACP + 1,2-dioctadecanoyl-sn-glycerol 3-phosphate | cytosol | 2.3.1.51 | - | -
CDP-diacylglycerol synthetase (n-C18:0) | CTP + 1,2-dioctadecanoyl-sn-glycerol 3-phosphate <-> PPi + CDP-1,2-dioctadecanoylglycerol | cytosol | 2.7.7.41 | - | -
Phosphatidylglycerol synthase (n-C18:0) | Glycerol-3-phosphate + CDP-1,2-dioctadecanoylglycerol <-> CMP + Phosphatidylglycerophosphate dioctadecanoyl | cytosol | 2.7.8.5 | - | -
phosphatidylglycerol phosphate phosphatase (n-C18:0) | H2O + Phosphatidylglycerophosphate dioctadecanoyl -> Phosphate + H+ + Phosphatidylglycerol dioctadecanoyl | cytosol | 3.1.3.27 | - | -
Phosphatidylserine syntase (n-C18:0) | L-Serine + CDP-1,2-dioctadecanoylglycerol -> CMP + H+ + phosphatidylserine dioctadecanoyl | cytosol | 2.7.8.8 | - | -
Phosphatidylserine decarboxylase (n-C18:0) | 2 H+ + phosphatidylserine dioctadecanoyl <-> CO2 + phosphatidylethanolamine dioctadecanoyl | cytosol | 4.1.1.65 | - | -
Phosphatidate phosphatase (n-C18:0) | H2O + 1,2-dioctadecanoyl-sn-glycerol 3-phosphate -> Phosphate + H+ + 1,2-Diacyl-sn-glycerol dioctadecanoyl | cytosol | 3.1.3.4 | - | -
diacylglycerol kinase (n-C18:0) | ATP + 1,2-Diacyl-sn-glycerol dioctadecanoyl -> ADP + 1,2-dioctadecanoyl-sn-glycerol 3-phosphate | cytosol | 2.7.1.107 | - | -
Lysophospholipase L1 (2-acylglycerophosphotidate, n-C18:0) (periplasm) | H2O + 1-octadecanoyl-sn-glycerol 3-phosphate -> H+ + Glycerol-3-phosphate + ocdca | cytosol | 3.1.1.5 | - | -
Phosphatidylglycerol synthase (n-C12:0) | Glycerol-3-phosphate + CDP-1,2-didodecanoylglycerol <-> CMP + Phosphatidylglycerophosphate didodecanoyl | cytosol | 2.7.8.5 | - | -
phosphatidylglycerol phosphate phosphatase (n-C14:0) | H2O + Phosphatidylglycerophosphate didodecanoyl -> Phosphate + H+ + Phosphatidylglycerol didodecanoyl | cytosol | 3.1.3.27 | - | -
Phosphatidylglycerol synthase (n-C14:0) | Glycerol-3-phosphate + CDP-1,2-ditetradecanoylglycerol <-> CMP + Phosphatidylglycerophosphate ditetradecanoyl | cytosol | 2.7.8.5 | - | -
phosphatidylglycerol phosphate phosphatase (n-C14:0) | H2O + Phosphatidylglycerophosphate ditetradecanoyl -> Phosphate + H+ + Phosphatidylglycerol ditetradecanoyl | cytosol | 3.1.3.27 | - | -
Phosphatidylglycerol synthase (n-C14:1) | Glycerol-3-phosphate + CDP-1,2-ditetradec-7-enoylglycerol <-> CMP + Phosphatidylglycerophosphate ditetradec-7-enoyl | cytosol | 2.7.8.5 | - | -
phosphatidylglycerol phosphate phosphatase (n-C14:1) | H2O + Phosphatidylglycerophosphate ditetradec-7-enoyl -> Phosphate + H+ + Phosphatidylglycerol ditetradec-7-enoyl | cytosol | 3.1.3.27 | - | -
Phosphatidylglycerol synthase (n-C18:1) | Glycerol-3-phosphate + CDP-1,2-dioctadec-11-enoylglycerol <-> CMP + Phosphatidylglycerophosphate dioctadec-11-enoyl | cytosol | 2.7.8.5 | - | -
phosphatidylglycerol phosphate phosphatase (n-C18:1) | H2O + Phosphatidylglycerophosphate dioctadec-11-enoyl -> Phosphate + H+ + Phosphatidylglycerol dioctadec-11-enoyl | cytosol | 3.1.3.27 | - | -
palmitoyl-glycerol-3-phosphate O-acyltransferase | Glycerol-3-phosphate + Palmitoyl-CoA -> CoA + 1-hexadecanoyl-sn-glycerol 3-phosphate | cytosol | 2.3.1.15 | - | -
palmitoyl-1-acylglycerol-3-phosphate O-acyltransferase | Palmitoyl-CoA + 1-hexadecanoyl-sn-glycerol 3-phosphate -> CoA + 1,2-dihexadecanoyl-sn-glycerol 3-phosphate | cytosol | 2.3.1.51 | - | -
isoheptadecanoyl-glycerol-3-phosphate O-acyltransferase | Glycerol-3-phosphate + fa11coa -> CoA + 1-isoheptadecanoyl-sn-glycerol 3-phosphate | cytosol | 2.3.1.15 | - | -
isoheptadecanoyl-1-acylglycerol-3-phosphate O-acyltransferase | fa11coa + 1-isoheptadecanoyl-sn-glycerol 3-phosphate -> CoA + 1,2-diisoheptadecanoyl-sn-glycerol 3-phosphate | cytosol | 2.3.1.51 | - | -
isoheptadecanoyl-phosphatidate cytidylyltransferase | CTP + 1,2-diisoheptadecanoyl-sn-glycerol 3-phosphate <-> PPi + CDP-1,2-diisoheptadecanoylglycerol | cytosol | 2.7.7.41 | - | -
isoheptadecanoyl-CDPdiacylglycerol-serine O-phosphatidyltransferase | L-Serine + CDP-1,2-diisoheptadecanoylglycerol -> CMP + H+ + Diisoheptadecanoylphosphatidylserine | cytosol | 2.7.8.8 | - | -
isoheptadecanoyl-CDPdiacylglycerol:sn-glycerol-3-phosphate 3-phosphatidyltransferase | Glycerol-3-phosphate + CDP-1,2-diisoheptadecanoylglycerol -> CMP + Diisoheptadecanoylphosphatidylglycerophosphate | cytosol | 2.7.8.5 | - | -
isoheptadecanoyl-Phosphatidylglycerophosphate phosphohydrolase | H2O + Diisoheptadecanoylphosphatidylglycerophosphate -> Phosphate + H+ + Diisoheptadecanoylphosphatidylglycerol | cytosol | 3.1.3.27 | - | -
isoheptadecanoyl-phosphatidic acid phosphatase | H2O + 1,2-diisoheptadecanoyl-sn-glycerol 3-phosphate -> Phosphate + H+ + 1,2-Diisoheptadecanoyl-sn-glycerol | cytosol | 3.1.3.4 | - | -
isoheptadecanoyl-Diacylglycerol kinase | ATP + 1,2-Diisoheptadecanoyl-sn-glycerol -> ADP + 1,2-diisoheptadecanoyl-sn-glycerol 3-phosphate | cytosol | 2.7.1.107 | - | -
anteisoheptadecanoyl-glycerol-3-phosphate O-acyltransferase | Glycerol-3-phosphate + fa12coa -> CoA + 1-anteisoheptadecanoyl-sn-glycerol 3-phosphate | cytosol | 2.3.1.15 | - | -
anteisoheptadecanoyl-1-acylglycerol-3-phosphate O-acyltransferase | fa12coa + 1-anteisoheptadecanoyl-sn-glycerol 3-phosphate -> CoA + 1,2-dianteisoheptadecanoyl-sn-glycerol 3-phosphate | cytosol | 2.3.1.51 | - | -
anteisoheptadecanoyl-phosphatidate cytidylyltransferase | CTP + 1,2-dianteisoheptadecanoyl-sn-glycerol 3-phosphate <-> PPi + CDP-1,2-dianteisoheptadecanoylglycerol | cytosol | 2.7.7.41 | - | -
anteisoheptadecanoyl-CDPdiacylglycerol-serine O-phosphatidyltransferase | L-Serine + CDP-1,2-dianteisoheptadecanoylglycerol -> CMP + H+ + Dianteisoheptadecanoylphosphatidylserine | cytosol | 2.7.8.8 | - | -
anteisoheptadecanoyl-CDPdiacylglycerol:sn-glycerol-3-phosphate 3-phosphatidyltransferase | Glycerol-3-phosphate + CDP-1,2-dianteisoheptadecanoylglycerol -> CMP + Dianteisoheptadecanoylphosphatidylglycerophosphate | cytosol | 2.7.8.5 | - | -
anteisoheptadecanoyl-Phosphatidylglycerophosphate phosphohydrolase | H2O + Dianteisoheptadecanoylphosphatidylglycerophosphate -> Phosphate + H+ + Dianteisoheptadecanoylphosphatidylglycerol | cytosol | 3.1.3.27 | - | -
anteisoheptadecanoyl-phosphatidic acid phosphatase | H2O + 1,2-dianteisoheptadecanoyl-sn-glycerol 3-phosphate -> Phosphate + H+ + 1,2-Dianteisoheptadecanoyl-sn-glycerol | cytosol | 3.1.3.4 | - | -
anteisoheptadecanoyl-Diacylglycerol kinase | ATP + 1,2-Dianteisoheptadecanoyl-sn-glycerol -> ADP + 1,2-dianteisoheptadecanoyl-sn-glycerol 3-phosphate | cytosol | 2.7.1.107 | - | -
isotetradecanoyl-glycerol-3-phosphate O-acyltransferase | Glycerol-3-phosphate + fa1coa -> CoA + 1-isotetradecanoyl-sn-glycerol 3-phosphate | cytosol | 2.3.1.15 | - | -
isotetradecanoyl-1-acylglycerol-3-phosphate O-acyltransferase | fa1coa + 1-isotetradecanoyl-sn-glycerol 3-phosphate -> CoA + 1,2-diisotetradecanoyl-sn-glycerol 3-phosphate | cytosol | 2.3.1.51 | - | -
isotetradecanoyl-phosphatidate cytidylyltransferase | CTP + 1,2-diisotetradecanoyl-sn-glycerol 3-phosphate <-> PPi + CDP-1,2-diisotetradecanoylglycerol | cytosol | 2.7.7.41 | - | -
isotetradecanoyl-CDPdiacylglycerol-serine O-phosphatidyltransferase | L-Serine + CDP-1,2-diisotetradecanoylglycerol -> CMP + H+ + Diisotetradecanoylphosphatidylserine | cytosol | 2.7.8.8 | - | -
isotetradecanoyl-CDPdiacylglycerol:sn-glycerol-3-phosphate 3-phosphatidyltransferase | Glycerol-3-phosphate + CDP-1,2-diisotetradecanoylglycerol -> CMP + Diisotetradecanoylphosphatidylglycerophosphate | cytosol | 2.7.8.5 | - | -
isotetradecanoyl-Phosphatidylglycerophosphate phosphohydrolase | H2O + Diisotetradecanoylphosphatidylglycerophosphate -> Phosphate + H+ + Diisotetradecanoylphosphatidylglycerol | cytosol | 3.1.3.27 | - | -
isotetradecanoyl-phosphatidic acid phosphatase | H2O + 1,2-diisotetradecanoyl-sn-glycerol 3-phosphate -> Phosphate + H+ + 1,2-Diisotetradecanoyl-sn-glycerol | cytosol | 3.1.3.4 | - | -
isotetradecanoyl-Diacylglycerol kinase | ATP + 1,2-Diisotetradecanoyl-sn-glycerol -> ADP + 1,2-diisotetradecanoyl-sn-glycerol 3-phosphate | cytosol | 2.7.1.107 | - | -
isopentadecanoyl-glycerol-3-phosphate O-acyltransferase | Glycerol-3-phosphate + fa3coa -> CoA + 1-isopentadecanoyl-sn-glycerol 3-phosphate | cytosol | 2.3.1.15 | - | -
isopentadecanoyl-1-acylglycerol-3-phosphate O-acyltransferase | fa3coa + 1-isopentadecanoyl-sn-glycerol 3-phosphate -> CoA + 1,2-diisopentadecanoyl-sn-glycerol 3-phosphate | cytosol | 2.3.1.51 | - | -
isopentadecanoyl-phosphatidate cytidylyltransferase | CTP + 1,2-diisopentadecanoyl-sn-glycerol 3-phosphate <-> PPi + CDP-1,2-diisopentadecanoylglycerol | cytosol | 2.7.7.41 | - | -
isopentadecanoyl-CDPdiacylglycerol-serine O-phosphatidyltransferase | L-Serine + CDP-1,2-diisopentadecanoylglycerol -> CMP + H+ + Diisopentadecanoylphosphatidylserine | cytosol | 2.7.8.8 | - | -
isopentadecanoyl-CDPdiacylglycerol:sn-glycerol-3-phosphate 3-phosphatidyltransferase | Glycerol-3-phosphate + CDP-1,2-diisopentadecanoylglycerol -> CMP + Diisopentadecanoylphosphatidylglycerophosphate | cytosol | 2.7.8.5 | - | -
isopentadecanoyl-Phosphatidylglycerophosphate phosphohydrolase | H2O + Diisopentadecanoylphosphatidylglycerophosphate -> Phosphate + H+ + Diisopentadecanoylphosphatidylglycerol | cytosol | 3.1.3.27 | - | -
isopentadecanoyl-phosphatidic acid phosphatase | H2O + 1,2-diisopentadecanoyl-sn-glycerol 3-phosphate -> Phosphate + H+ + 1,2-Diisopentadecanoyl-sn-glycerol | cytosol | 3.1.3.4 | - | -
isopentadecanoyl-Diacylglycerol kinase | ATP + 1,2-Diisopentadecanoyl-sn-glycerol -> ADP + 1,2-diisopentadecanoyl-sn-glycerol 3-phosphate | cytosol | 2.7.1.107 | - | -
anteisopentadecanoyl-glycerol-3-phosphate O-acyltransferase | Glycerol-3-phosphate + fa4coa -> CoA + 1-anteisopentadecanoyl-sn-glycerol 3-phosphate | cytosol | 2.3.1.15 | - | -
anteisopentadecanoyl-1-acylglycerol-3-phosphate O-acyltransferase | fa4coa + 1-anteisopentadecanoyl-sn-glycerol 3-phosphate -> CoA + 1,2-dianteisopentadecanoyl-sn-glycerol 3-phosphate | cytosol | 2.3.1.51 | - | -
anteisopentadecanoyl-phosphatidate cytidylyltransferase | CTP + 1,2-dianteisopentadecanoyl-sn-glycerol 3-phosphate <-> PPi + CDP-1,2-dianteisopentadecanoylglycerol | cytosol | 2.7.7.41 | - | -
anteisopentadecanoyl-CDPdiacylglycerol-serine O-phosphatidyltransferase | L-Serine + CDP-1,2-dianteisopentadecanoylglycerol -> CMP + H+ + Dianteisopentadecanoylphosphatidylserine | cytosol | 2.7.8.8 | - | -
anteisopentadecanoyl-CDPdiacylglycerol:sn-glycerol-3-phosphate 3-phosphatidyltransferase | Glycerol-3-phosphate + CDP-1,2-dianteisopentadecanoylglycerol -> CMP + Dianteisopentadecanoylphosphatidylglycerophosphate | cytosol | 2.7.8.5 | - | -
anteisopentadecanoyl-Phosphatidylglycerophosphate phosphohydrolase | H2O + Dianteisopentadecanoylphosphatidylglycerophosphate -> Phosphate + H+ + Dianteisopentadecanoylphosphatidylglycerol | cytosol | 3.1.3.27 | - | -
anteisopentadecanoyl-phosphatidic acid phosphatase | H2O + 1,2-dianteisopentadecanoyl-sn-glycerol 3-phosphate -> Phosphate + H+ + 1,2-Dianteisopentadecanoyl-sn-glycerol | cytosol | 3.1.3.4 | - | -
anteisopentadecanoyl-Diacylglycerol kinase | ATP + 1,2-Dianteisopentadecanoyl-sn-glycerol -> ADP + 1,2-dianteisopentadecanoyl-sn-glycerol 3-phosphate | cytosol | 2.7.1.107 | - | -
isohexadecanoyl-glycerol-3-phosphate O-acyltransferase | Glycerol-3-phosphate + fa6coa -> CoA + 1-isohexadecanoyl-sn-glycerol 3-phosphate | cytosol | 2.3.1.15 | - | -
isohexadecanoyl-1-acylglycerol-3-phosphate O-acyltransferase | fa6coa + 1-isohexadecanoyl-sn-glycerol 3-phosphate -> CoA + 1,2-diisohexadecanoyl-sn-glycerol 3-phosphate | cytosol | 2.3.1.51 | - | -
isohexadecanoyl-phosphatidate cytidylyltransferase | CTP + 1,2-diisohexadecanoyl-sn-glycerol 3-phosphate <-> PPi + CDP-1,2-diisohexadecanoylglycerol | cytosol | 2.7.7.41 | - | -
isohexadecanoyl-CDPdiacylglycerol-serine O-phosphatidyltransferase | L-Serine + CDP-1,2-diisohexadecanoylglycerol -> CMP + H+ + Diisohexadecanoylphosphatidylserine | cytosol | 2.7.8.8 | - | -
isohexadecanoyl-CDPdiacylglycerol:sn-glycerol-3-phosphate 3-phosphatidyltransferase | Glycerol-3-phosphate + CDP-1,2-diisohexadecanoylglycerol -> CMP + Diisohexadecanoylphosphatidylglycerophosphate | cytosol | 2.7.8.5 | - | -
isohexadecanoyl-Phosphatidylglycerophosphate phosphohydrolase | H2O + Diisohexadecanoylphosphatidylglycerophosphate -> Phosphate + H+ + Diisohexadecanoylphosphatidylglycerol | cytosol | 3.1.3.27 | - | -
isohexadecanoyl-phosphatidic acid phosphatase | H2O + 1,2-diisohexadecanoyl-sn-glycerol 3-phosphate -> Phosphate + H+ + 1,2-Diisohexadecanoyl-sn-glycerol | cytosol | 3.1.3.4 | - | -
isohexadecanoyl-Diacylglycerol kinase | ATP + 1,2-Diisohexadecanoyl-sn-glycerol -> ADP + 1,2-diisohexadecanoyl-sn-glycerol 3-phosphate | cytosol | 2.7.1.107 | - | -
2-acyl-glycerophospho-ethanolamine acyltransferase (n-C18:0) | ATP + H+ + ocdca + 2-Acyl-sn-glycero-3-phosphoethanolamine (n-C18:0) -> PPi + AMP + phosphatidylethanolamine dioctadecanoyl | cytosol | 2.3.1.40 | - | -
2-acyl-glycerophospho-glycerol acyltransferase (n-C18:0) | ATP + H+ + ocdca + 2-Acyl-sn-glycero-3-phosphoglycerol octadecanoyl -> PPi + AMP + Phosphatidylglycerol dioctadecanoyl | cytosol | 2.3.1.40 | - | -
fatty-acid-CoA ligase (octadecanoate transport via vectoral Co-A coupling) | ATP + CoA + H+ + ocdca -> PPi + AMP + strcoa | cytosol | 6.2.1.3 | - | -
stearoyl-1-acylglycerol-3-phosphate O-acyltransferase | strcoa + 1-octadecanoyl-sn-glycerol 3-phosphate -> CoA + 1,2-dioctadecanoyl-sn-glycerol 3-phosphate | cytosol | 2.3.1.51 | - | -
2-acyl-glycerophospho-ethanolamine acyltransferase (n-C16:1) | ATP + H+ + hexadecenoate + 2-Acyl-sn-glycero-3-phosphoethanolamine hexadec-9-enoyl -> PPi + AMP + phosphatidylethanolamine dihexadec-9enoyl | cytosol | 2.3.1.40 | - | -
2-acyl-glycerophospho-glycerol acyltransferase (n-C16:1) | ATP + H+ + hexadecenoate + 2-Acyl-sn-glycero-3-phosphoglycerol hexadec-9-enoyl -> PPi + AMP + Phosphatidylglycerol dihexadec-9-enoyl | cytosol | 2.3.1.40 | - | -
fatty-acid-CoA ligase (hexadecenoate transport via vectoral Co-A coupling) | ATP + CoA + H+ + hexadecenoate -> PPi + AMP + Hexadecenoyl-CoA | cytosol | 6.2.1.3 | - | -
2-acyl-glycerophospho-ethanolamine acyltransferase (n-C12:0) | ATP + H+ + ddca + 2-Acyl-sn-glycero-3-phosphoethanolamine dodecanoyl -> PPi + AMP + phosphatidylethanolamine didodecanoyl | cytosol | 2.3.1.40 | - | -
Phosphatidylserine decarboxylase (n-C12:0) | 2 H+ + phosphatidylserine didodecanoyl <-> CO2 + phosphatidylethanolamine didodecanoyl | cytosol | 4.1.1.65 | - | -
2-acyl-glycerophospho-glycerol acyltransferase (n-C12:0) | ATP + H+ + ddca + 2-Acyl-sn-glycero-3-phosphoglycerol dodecanoyl -> PPi + AMP + Phosphatidylglycerol didodecanoyl | cytosol | 2.3.1.40 | - | -
fatty-acid-CoA ligase (dodecanoate transport via vectoral Co-A coupling) | ATP + CoA + H+ + ddca -> PPi + AMP + Lauroyl-CoA | cytosol | 6.2.1.3 | - | -
2-acyl-glycerophospho-ethanolamine acyltransferase (n-C18:1) | ATP + H+ + octadecenoate + 2-Acyl-sn-glycero-3-phosphoethanolamine octadec-11-enoyl -> PPi + AMP + phosphatidylethanolamine dioctadec-11-enoyl | cytosol | 2.3.1.40 | - | -
Phosphatidylserine decarboxylase (n-C18:1) | 2 H+ + phosphatidylserine dioctadec-11-enoyl <-> CO2 + phosphatidylethanolamine dioctadec-11-enoyl | cytosol | 4.1.1.65 | - | -
2-acyl-glycerophospho-glycerol acyltransferase (n-C18:1) | ATP + H+ + octadecenoate + 2-Acyl-sn-glycero-3-phosphoglycerol octadec-11-enoyl -> PPi + AMP + Phosphatidylglycerol dioctadec-11-enoyl | cytosol | 2.3.1.40 | - | -
fatty-acid-CoA ligase (octadecenoate transport via vectoral Co-A coupling) | ATP + CoA + H+ + octadecenoate -> PPi + AMP + Octadecenoyl-CoA | cytosol | 6.2.1.3 | - | -
Lysophospholipase L1 (2-acylglycerophosphotidate, n-C14:1) (periplasm) | H2O + 1-tetradec-7-enoyl-sn-glycerol 3-phosphate -> H+ + Glycerol-3-phosphate + tetradecenoate | cytosol | 3.1.1.5 | - | -
2-acyl-glycerophospho-ethanolamine acyltransferase (n-C14:1) | ATP + H+ + tetradecenoate + 2-Acyl-sn-glycero-3-phosphoethanolamine tetradec-7-enoyl -> PPi + AMP + phosphatidylethanolamine ditetradec-7-enoyl | cytosol | 2.3.1.40 | - | -
Phosphatidylserine decarboxylase (n-C14:1) | 2 H+ + phosphatidylserine ditetradec-7-enoyl <-> CO2 + phosphatidylethanolamine ditetradec-7-enoyl | cytosol | 4.1.1.65 | - | -
2-acyl-glycerophospho-glycerol acyltransferase (n-C14:1) | ATP + H+ + tetradecenoate + 2-Acyl-sn-glycero-3-phosphoglycerol tetradec-7-enoyl -> PPi + AMP + Phosphatidylglycerol ditetradec-7-enoyl | cytosol | 2.3.1.40 | - | -
fatty-acid-CoA ligase (tetradecenoate transport via vectoral Co-A coupling) | ATP + CoA + H+ + tetradecenoate -> PPi + AMP + Tetradecenoyl-CoA | cytosol | 6.2.1.3 | - | -
CDP-diacylglycerol synthetase (n-C14:1) | CTP + 1,2-ditetradec-7-enoyl-sn-glycerol 3-phosphate <-> PPi + CDP-1,2-ditetradec-7-enoylglycerol | cytosol | 2.7.7.41 | - | -
Phosphatidylserine syntase (n-C14:1) | L-Serine + CDP-1,2-ditetradec-7-enoylglycerol -> CMP + H+ + phosphatidylserine ditetradec-7-enoyl | cytosol | 2.7.8.8 | - | -
Phosphatidate phosphatase (n-C14:1) | H2O + 1,2-ditetradec-7-enoyl-sn-glycerol 3-phosphate -> Phosphate + H+ + 1,2-Diacyl-sn-glycerol ditetradec-7-enoyl | cytosol | 3.1.3.4 | - | -
diacylglycerol kinase (n-C14:1) | ATP + 1,2-Diacyl-sn-glycerol ditetradec-7-enoyl -> ADP + 1,2-ditetradec-7-enoyl-sn-glycerol 3-phosphate | cytosol | 2.7.1.107 | - | -
CDP-diacylglycerol synthetase (n-C12:0) | CTP + 1,2-didodecanoyl-sn-glycerol 3-phosphate <-> PPi + CDP-1,2-didodecanoylglycerol | cytosol | 2.7.7.41 | - | -